One subsystem of 8209 (SBRG/Pseudomonas_putida_GEMs), a genome-scale metabolic model of an organism or community that the file does not name: 18 reactions and 19 genes.
The model file names no subsystems; reactions are grouped by the subsystem or pathway that their identifiers have in BiGG, VMH, KEGG or MetaCyc, so a group may be only a fragment of its pathway.

reaction | equation | compartment | EC | gene rule | PMID
phosphoribosylpyrophosphate synthetase | ATP + Alpha-D-Ribose 5-phosphate <=> AMP + H+ + 5-Phospho-alpha-D-ribose 1-diphosphate | cytosol | 2.7.6.1 | PP_0722 | -
ATP phosphoribosyltransferase | ATP + 5-Phospho-alpha-D-ribose 1-diphosphate => Diphosphate + 1-(5-Phosphoribosyl)-ATP | cytosol | 2.4.2.17 | PP_0965 and PP_4890 | -
phosphoribosyl ATP pyrophosphatase | H2O + 1-(5-Phosphoribosyl)-ATP => H+ + Diphosphate + 1-(5-Phosphoribosyl)-AMP | cytosol | 3.6.1.31 | PP_5015 or 12633_05137 | -
phosphoribosyl AMP cyclohydrolase | H2O + 1-(5-Phosphoribosyl)-AMP => 1-(5-Phosphoribosyl)-5-[(5-phosphoribosylamino)methylideneamino]imidazole-4-carboxamide | cytosol | 3.5.4.19 | PP_5014 | -
1 5 phosphoribosyl 5 5 phosphoribosylamino methylideneamino imidazole 4 carboxamide isomerase | 1-(5-Phosphoribosyl)-5-[(5-phosphoribosylamino)methylideneamino]imidazole-4-carboxamide <=> 5-[(5-phospho-1-deoxyribulos-1-ylamino)methylideneamino]-1-(5-phosphoribosyl)imidazole-4-carboxamide | cytosol | 5.3.1.16 | PP_0292 | -
Imidazole glycerol 3 phosphate synthase | L-Glutamine + 5-[(5-phospho-1-deoxyribulos-1-ylamino)methylideneamino]-1-(5-phosphoribosyl)imidazole-4-carboxamide => 5-Amino-1-(5-Phospho-D-ribosyl)imidazole-4-carboxamide + D-erythro-1-(Imidazol-4-yl)glycerol 3-phosphate + L-Glutamate + H+ | cytosol | 2.4.2.-, 4.1.3.-, 4.3.2. | PP_0293 and PP_0290 | -
imidazoleglycerol phosphate dehydratase | D-erythro-1-(Imidazol-4-yl)glycerol 3-phosphate => H2O + 3-(Imidazol-4-yl)-2-oxopropyl phosphate | cytosol | 4.2.1.19 | PP_0289 | -
histidinol phosphate transaminase | L-Glutamate + 3-(Imidazol-4-yl)-2-oxopropyl phosphate => 2-Oxoglutarate + L-Histidinol phosphate | cytosol | 2.6.1.9 | PP_0967 | -
histidinol phosphatase | H2O + L-Histidinol phosphate => L-Histidinol + Phosphate | cytosol | 3.1.3.15 | PP_0059 | -
histidinol dehydrogenase | H2O + L-Histidinol + 2 NAD+ => 3 H+ + L-Histidine + 2 NADH | cytosol | 1.1.1.23 | PP_0966 or 12633_00996 | -
histidase | L-Histidine => Ammonium + Urocanate | cytosol | 4.3.1.3 | PP_5032 | -
urocanase | H2O + Urocanate => 4-Imidazolone-5-propanoate | cytosol | 4.2.1.49 | PP_5033 | -
imidazolonepropionase | 4-Imidazolone-5-propanoate + H2O => N-Formimidoyl-L-glutamate + H+ | cytosol | 3.5.2.7 | PP_5030 | -
N formimino L glutamate inimohydrolase | N-Formimidoyl-L-glutamate + H2O + H+ => N-Formyl-L-glutamate + Ammonium | cytosol | 3.5.3.13 | PP_5036 | -
N Formyl L glutamate amidohydrolase | N-Formyl-L-glutamate + H2O => Formate + L-Glutamate | cytosol | 3.5.1.68 | PP_5029 | -
Histidinol dehydrogenase, cytosol | H2O + L-Histidinol + 2 NAD+ => 3 H+ + L-Histidine + 2 NADH | cytosol | 1.1.1.23 | PP_0966 | -
1-(5-phosphoribosyl)-5-[(5-phosphoribosylamino)methylideneamino]imidazole-4-carboxamide isomerase, | 1-(5-Phosphoribosyl)-5-[(5-phosphoribosylamino)methylideneamino]imidazole-4-carboxamide => 5-[(5-phospho-1-deoxyribulos-1-ylamino)methylideneamino]-1-(5-phosphoribosyl)imidazole-4-carboxamide | cytosol | 5.3.1.16 | PP_0292 or PP_0293 | -
Phosphoribosyl-AMP cyclohydrolase, | H2O + 1-(5-Phosphoribosyl)-AMP => 1-(5-Phosphoribosyl)-5-[(5-phosphoribosylamino)methylideneamino]imidazole-4-carboxamide | cytosol | 3.5.4.19 | PP_5014 | -

Genes: PP_0965, PP_4890, PP_5036, PP_5032, PP_0966, 12633_00996, PP_0059, PP_0967, PP_0293, PP_0290, PP_0289, PP_5030, PP_5029, PP_5014, PP_5015, 12633_05137, PP_0292, PP_0722, PP_5033

Subsystem: Histidine metabolism